# Biosynthesis of secondary metabolites - Acidipropionibacterium virtanenii (part 2 of 2)
KEGG pathway acij01110
Organism: Acidipropionibacterium virtanenii (Prokaryotes > Bacteria > Actinomycetota > Acidipropionibacterium)
The steps and any description are KEGG's general ones. This genome's genes are matched to them by orthology.

Further reactions:
* Pyruvate <=> Acetyl-CoA. Pyruvate + CoA + NAD+ <=> Acetyl-CoA + CO2 + NADH + H+ (R00209, EC 1.2.1.104). Catalysed by pyruvate dehydrogenase E1 component: aceE (JS278_01832); dihydrolipoyl dehydrogenase: lpdC; pyruvate dehydrogenase E2 component (dihydrolipoyllysine-residue acetyltransferase): aceF (JS278_02106).
* Pyruvate <=> Acetyl-CoA. 2 Reduced ferredoxin + Acetyl-CoA + CO2 + 2 H+ <=> 2 Oxidized ferredoxin + Pyruvate + CoA (R01196, EC 1.2.7.1, 1.2.7.11). Catalysed by 2-oxoglutarate/2-oxoacid ferredoxin oxidoreductase subunit alpha: korA (JS278_00903); 2-oxoglutarate/2-oxoacid ferredoxin oxidoreductase subunit beta: korB (JS278_00902); pyruvate-ferredoxin/flavodoxin oxidoreductase: nifJ (JS278_02795).
* Sinapyl alcohol <=> Syringyl lignin (R03919, EC 1.11.1.21). Catalysed by catalase-peroxidase: katG (JS278_00516).
* Dopamine <=> 3,4-Dihydroxyphenylacetaldehyde. Dopamine + H2O + Oxygen <=> 3,4-Dihydroxyphenylacetaldehyde + Ammonia + Hydrogen peroxide (R04300, EC 1.4.3.4). Catalysed by monoamine oxidase: aofH (JS278_00629).
* L-Tyrosine <=> 3-(4-Hydroxyphenyl)pyruvate. L-Tyrosine + 2-Oxoglutarate <=> 3-(4-Hydroxyphenyl)pyruvate + L-Glutamate (R00734, EC 2.6.1.9). Catalysed by histidinol-phosphate aminotransferase: pat, hisC.
* Coniferyl alcohol <=> Guaiacyl lignin (R02596, EC 1.11.1.21). Catalysed by catalase-peroxidase: katG.
* 4-Coumaryl alcohol <=> p-Hydroxyphenyl lignin (R04007, EC 1.11.1.21). Catalysed by catalase-peroxidase: katG.
* Isopentenyl diphosphate + Geranyl diphosphate <=> 2-cis,6-trans-Farnesyl diphosphate. Geranyl diphosphate + Isopentenyl diphosphate <=> 2-cis,6-trans-Farnesyl diphosphate + Diphosphate (R08528, EC 2.5.1.68). Catalysed by short-chain Z-isoprenyl diphosphate synthase: JS278_02271.
* Dimethylallyl diphosphate <=> tRNA containing 6-isopentenyladenosine. Dimethylallyl diphosphate + tRNA adenine <=> Diphosphate + tRNA containing 6-isopentenyladenosine (R01122, EC 2.5.1.75). Catalysed by tRNA dimethylallyltransferase: miaA (JS278_01803).
* Dimethylallyl diphosphate <=> 1-Hydroxy-2-methyl-2-butenyl 4-diphosphate. Dimethylallyl diphosphate + 2 Oxidized ferredoxin + H2O <=> 1-Hydroxy-2-methyl-2-butenyl 4-diphosphate + 2 Reduced ferredoxin + 2 H+ (R08210, EC 1.17.7.4). Catalysed by 4-hydroxy-3-methylbut-2-en-1-yl diphosphate reductase: ispH1.
* Menaquinone <=> Menaquinol. Menaquinone + H+ + NADH <=> Menaquinol + NAD+ (R02964, EC 1.6.5.2). Catalysed by NAD(P)H dehydrogenase (quinone): qorB (JS278_02571).
* Phylloquinol <=> Phylloquinone. Phylloquinone + NADH + H+ <=> Phylloquinol + NAD+ (R03816, EC 1.6.5.2). Catalysed by NAD(P)H dehydrogenase (quinone): qorB.
* (S)-2-Acetolactate <=> (R)-Acetoin. (S)-2-Acetolactate <=> (R)-Acetoin + CO2 (R02948, EC 4.1.1.5). Catalysed by acetolactate decarboxylase: alsD (JS278_02599).
* Diacetyl <=> (S)-Acetoin. Diacetyl + NADH + H+ <=> (S)-Acetoin + NAD+ (R09078, EC 1.1.1.304). Catalysed by meso-butanediol dehydrogenase / (S,S)-butanediol dehydrogenase / diacetyl reductase: JS278_00853.
* 2-Oxoglutarate <=> Succinyl-CoA. 2 Reduced ferredoxin + Succinyl-CoA + CO2 + 2 H+ <=> 2 Oxidized ferredoxin + 2-Oxoglutarate + CoA (R01197, EC 1.2.7.11, 1.2.7.3). Catalysed by 2-oxoglutarate/2-oxoacid ferredoxin oxidoreductase subunit alpha: korA; 2-oxoglutarate/2-oxoacid ferredoxin oxidoreductase subunit beta: korB.
* 2-Oxoglutarate <=> Succinyl-CoA. 2-Oxoglutarate + CoA + NAD+ <=> Succinyl-CoA + CO2 + NADH + H+ (R08549, EC 1.2.1.105). Catalysed by dihydrolipoyl dehydrogenase: lpdC; multifunctional 2-oxoglutarate metabolism enzyme: kgd (JS278_01504).
* L-Glutamate <=> 2-Oxoglutarate. 2 L-Glutamate + NADP+ <=> L-Glutamine + 2-Oxoglutarate + NADPH + H+ (R00114, EC 1.4.1.13). Catalysed by glutamate synthase (NADPH) large chain: gltB (JS278_01593); glutamate synthase (NADPH) small chain: gltD (JS278_01594).
* L-Glutamate <=> L-Glutamyl 5-phosphate. ATP + L-Glutamate <=> ADP + L-Glutamyl 5-phosphate (R00239, EC 2.7.2.11). Catalysed by glutamate 5-kinase: proB (JS278_01993).
* L-Glutamate <=> N-Acetyl-L-glutamate. Acetyl-CoA + L-Glutamate <=> CoA + N-Acetyl-L-glutamate (R00259, EC 2.3.1.1). Catalysed by glutamate N-acetyltransferase / amino-acid N-acetyltransferase: argJ (JS278_01444).
* N-Acetyl-L-glutamate <=> N-Acetyl-L-glutamate 5-phosphate. ATP + N-Acetyl-L-glutamate <=> ADP + N-Acetyl-L-glutamate 5-phosphate (R02649, EC 2.7.2.8). Catalysed by acetylglutamate kinase: argB (JS278_01445).
* Uroporphyrinogen I <=> Coproporphyrinogen I. Uroporphyrinogen I <=> Coproporphyrinogen I + 4 CO2 (R04972, EC 4.1.1.37). Catalysed by uroporphyrinogen decarboxylase: hemE.
* Coproporphyrinogen III <=> Coproporphyrin III. Coproporphyrinogen III + 3 Oxygen <=> Coproporphyrin III + 3 Hydrogen peroxide (R04178, EC 1.3.3.15). Catalysed by protoporphyrinogen/coproporphyrinogen III oxidase: hemY_1, hemY_2.
* Heme <=> Heme O. Heme + H2O + trans,trans-Farnesyl diphosphate <=> Heme O + Diphosphate (R07411, EC 2.5.1.141). Catalysed by heme o synthase: ctaB (JS278_01225).
* Heme O <=> Heme A. Heme O + H2O + 2 Acceptor <=> Heme A + 2 Reduced acceptor (R07412, EC 1.17.99.9). Catalysed by heme a synthase: ctaA_1 (JS278_01226), ctaA_2 (JS278_02145).
* 3-Phospho-D-glycerate <=> 3-Phospho-D-glyceroyl phosphate. ATP + 3-Phospho-D-glycerate <=> ADP + 3-Phospho-D-glyceroyl phosphate (R01512, EC 2.7.2.3). Catalysed by phosphoglycerate kinase: pgk (JS278_02008).
* 3-Phospho-D-glycerate <=> 3-Phosphonooxypyruvate. 3-Phospho-D-glycerate + NAD+ <=> 3-Phosphonooxypyruvate + NADH + H+ (R01513, EC 1.1.1.95). Catalysed by D-3-phosphoglycerate dehydrogenase / 2-oxoglutarate reductase: hprA (JS278_00484), serA_2 (JS278_01493), JS278_02501.
* L-Serine <=> Pyruvate. L-Serine <=> Pyruvate + Ammonia (R00220, EC 4.3.1.17, 4.3.1.19). Catalysed by L-serine dehydratase: sdaB (JS278_02475); threonine dehydratase: ilvA (JS278_00724).
* L-Serine <=> O-Phospho-L-serine. O-Phospho-L-serine + H2O <=> L-Serine + Orthophosphate (R00582, EC 3.1.3.3). Catalysed by phosphoserine phosphatase: JS278_02625.
* O-Phospho-L-serine <=> 3-Phosphonooxypyruvate. O-Phospho-L-serine + 2-Oxoglutarate <=> 3-Phosphonooxypyruvate + L-Glutamate (R04173, EC 2.6.1.52). Catalysed by phosphoserine aminotransferase: serC (JS278_02403).
* L-Cystathionine <=> L-Homocysteine. L-Cystathionine + H2O <=> L-Homocysteine + Ammonia + Pyruvate (R01286, EC 4.4.1.13). Catalysed by cysteine-S-conjugate beta-lyase: metC (JS278_00443).
* L-Homocysteine <=> L-Methionine. 5-Methyltetrahydrofolate + L-Homocysteine <=> Tetrahydrofolate + L-Methionine (R00946, EC 2.1.1.13). Catalysed by 5-methyltetrahydrofolate--homocysteine methyltransferase: metH (JS278_01654).
* 2-(2'-Methylthio)ethylmalic acid <=> 3-(2'-Methylthio)ethylmalic acid (R08620, EC 4.2.1.170). Catalysed by 3-isopropylmalate/(R)-2-methylmalate dehydratase large subunit: leuC.
* 2-Oxo-5-methylthiopentanoic acid <=> Homomethionine. 2-Oxo-5-methylthiopentanoic acid + L-Amino acid <=> Homomethionine + 2-Oxo acid (R08622, EC 2.6.1.-). Catalysed by branched-chain amino acid aminotransferase: ilvE.
* L-Homocysteine <=> L-Methionine. 5-Methyltetrahydropteroyltri-L-glutamate + L-Homocysteine <=> Tetrahydropteroyltri-L-glutamate + L-Methionine (R04405, EC 2.1.1.14). Catalysed by 5-methyltetrahydropteroyltriglutamate--homocysteine methyltransferase: metE (JS278_00039).
* L-Homocysteine <=> L-Methionine. S-Methyl-L-methionine + L-Homocysteine <=> 2 L-Methionine (R11063, EC 2.1.1.10). Catalysed by homocysteine S-methyltransferase: mmuM (JS278_00569).
* D-Glycerate <=> 2-Phospho-D-glycerate. D-Glycerate + ATP <=> 2-Phospho-D-glycerate + ADP (R08572, EC 2.7.1.165). Catalysed by glycerate 2-kinase: garK (JS278_00162), JS278_02100.
* 2-Phospho-D-glycerate <=> Phosphoenolpyruvate. 2-Phospho-D-glycerate <=> Phosphoenolpyruvate + H2O (R00658, EC 4.2.1.11). Catalysed by enolase 1/2/3: eno_1 (JS278_02319), eno_2 (JS278_02673).
* 2-Phospho-D-glycerate <=> 3-Phospho-D-glycerate (R01518, EC 5.4.2.11). Catalysed by 2,3-bisphosphoglycerate-dependent phosphoglycerate mutase: JS278_02014, gpmA (JS278_02517); 2,3-bisphosphoglycerate-dependent phosphoglycerate mutase: pspB (JS278_02461).
* Ammonia <=> Carbamoyl phosphate. ATP + Ammonia + HCO3- <=> ADP + Carbamoyl phosphate + H2O (R00150, EC 2.7.2.2). Catalysed by carbamate kinase: arcC1 (JS278_02762).
* Ammonia <=> L-Glutamine. L-Glutamine + H2O <=> L-Glutamate + Ammonia (R00256, EC 3.5.1.2, 6.3.5.5). Catalysed by carbamoyl-phosphate synthase large subunit: carB; carbamoyl-phosphate synthase small subunit: carA; phosphoribosylformylglycinamidine synthase subunit PurQ / glutaminase: purQ (JS278_00766).
* L-Proline <=> (S)-1-Pyrroline-5-carboxylate. L-Proline + NAD+ <=> (S)-1-Pyrroline-5-carboxylate + NADH + H+ (R01248, EC 1.5.1.2). Catalysed by pyrroline-5-carboxylate reductase: proC_1 (JS278_00711), proC_2 (JS278_02637).
* L-Proline <=> (S)-1-Pyrroline-5-carboxylate. L-Proline + NADP+ <=> (S)-1-Pyrroline-5-carboxylate + NADPH + H+ (R01251, EC 1.5.1.2). Catalysed by pyrroline-5-carboxylate reductase: proC_1, proC_2.
* L-Proline <=> (S)-1-Pyrroline-5-carboxylate. L-Proline + Quinone <=> (S)-1-Pyrroline-5-carboxylate + Hydroquinone (R01253, EC 1.5.5.2). Catalysed by proline dehydrogenase: fadM (JS278_00708); RHH-type transcriptional regulator, proline utilization regulon repressor / proline dehydrogenase / delta 1-pyrroline-5-carboxylate dehydrogenase: rocA (JS278_02186).
* ATP + Glycerol <=> ADP + sn-Glycerol 3-phosphate (R00847, EC 2.7.1.30). Catalysed by glycerol kinase: glpK_2 (JS278_00151).
* Links sn-Glycerol 3-phosphate and Glycerol. sn-Glycerol 3-phosphate + H2O <=> Glycerol + Orthophosphate (R00841, EC 3.1.3.21). Catalysed by glycerol-1-phosphatase: JS278_01388.
* Phosphatidate <=> CDP-diacylglycerol. CTP + Phosphatidate <=> Diphosphate + CDP-diacylglycerol (R01799, EC 2.7.7.41). Catalysed by phosphatidate cytidylyltransferase: cdsA (JS278_01288).
* Phosphatidate <=> 1-Acyl-sn-glycerol 3-phosphate. Phosphatidate + CoA <=> 1-Acyl-sn-glycerol 3-phosphate + Acyl-CoA (R02241, EC 2.3.1.51). Catalysed by 1-acyl-sn-glycerol-3-phosphate acyltransferase: JS278_00290, JS278_02077, plsC_2 (JS278_02078).
* 1,2-Diacyl-sn-glycerol <=> Phosphatidate. ATP + 1,2-Diacyl-sn-glycerol <=> ADP + Phosphatidate (R02240, EC 2.7.1.107). Catalysed by diacylglycerol kinase (ATP): dagK_1 (JS278_01408), dagK_2 (JS278_01736).
* ADP <=> ATP. ATP + NDP <=> ADP + Nucleoside triphosphate (R00331, EC 2.7.4.6). Catalysed by nucleoside-diphosphate kinase: ndkA (JS278_02002).
* L-Ornithine <=> L-Glutamate 5-semialdehyde. L-Ornithine + 2-Oxoglutarate <=> L-Glutamate 5-semialdehyde + L-Glutamate (R00667, EC 2.6.1.13). Catalysed by ornithine--oxo-acid transaminase: rocD (JS278_01692).
* L-Glutamate 5-semialdehyde <=> L-Glutamyl 5-phosphate. L-Glutamate 5-semialdehyde + Orthophosphate + NADP+ <=> L-Glutamyl 5-phosphate + NADPH + H+ (R03313, EC 1.2.1.41). Catalysed by glutamate-5-semialdehyde dehydrogenase: proA (JS278_01992).
* N-Acetyl-L-glutamate 5-semialdehyde <=> N-Acetyl-L-glutamate 5-phosphate. N-Acetyl-L-glutamate 5-semialdehyde + Orthophosphate + NADP+ <=> N-Acetyl-L-glutamate 5-phosphate + NADPH + H+ (R03443, EC 1.2.1.38). Catalysed by N-acetyl-gamma-glutamyl-phosphate reductase: argC (JS278_01443).
* sn-Glycerol 3-phosphate <=> Glycerone phosphate. sn-Glycerol 3-phosphate + NAD+ <=> Glycerone phosphate + NADH + H+ (R00842, EC 1.1.1.94). Catalysed by glycerol-3-phosphate dehydrogenase (NAD(P)+): gpsA_1 (JS278_00061), gpsA_2 (JS278_02509).
* sn-Glycerol 3-phosphate <=> Glycerone phosphate. sn-Glycerol 3-phosphate + NADP+ <=> Glycerone phosphate + NADPH + H+ (R00844, EC 1.1.1.94). Catalysed by glycerol-3-phosphate dehydrogenase (NAD(P)+): gpsA_1, gpsA_2.
* sn-Glycerol 3-phosphate <=> Glycerone phosphate. sn-Glycerol 3-phosphate + FAD <=> Glycerone phosphate + FADH2 (R00848, EC 1.1.5.3). Catalysed by glycerol-3-phosphate dehydrogenase: glpA (JS278_00265), glpD2 (JS278_00722); glycerol-3-phosphate dehydrogenase subunit B: glpB (JS278_00266); glycerol-3-phosphate dehydrogenase subunit C: glpC (JS278_00267).
* D-Ribulose 5-phosphate <=> D-Xylulose 5-phosphate (R01529, EC 5.1.3.1). Catalysed by ribulose-phosphate 3-epimerase: rpe (JS278_01652).
* 2-Polyprenyl-6-methoxy-1,4-benzoquinone <=> 2-Polyprenyl-3-methyl-6-methoxy-1,4-benzoquinone. 2-Polyprenyl-6-methoxy-1,4-benzoquinone + S-Adenosyl-L-methionine <=> 2-Polyprenyl-3-methyl-6-methoxy-1,4-benzoquinone + S-Adenosyl-L-homocysteine (R08774). Catalysed by demethylmenaquinone methyltransferase / 2-methoxy-6-polyprenyl-1,4-benzoquinol methylase: menG_1.
* D-Fructose 6-phosphate <=> D-Fructose 1,6-bisphosphate. ATP + D-Fructose 6-phosphate <=> ADP + D-Fructose 1,6-bisphosphate (R00756, EC 2.7.1.11). Catalysed by 6-phosphofructokinase 1: pfkA (JS278_00202); 6-phosphofructokinase 2: pfkB (JS278_02842); ATP-dependent phosphofructokinase / diphosphate-dependent phosphofructokinase: pfkA2 (JS278_03070).
* D-Fructose 1,6-bisphosphate <=> Glycerone phosphate + D-Glyceraldehyde 3-phosphate (R01068, EC 4.1.2.13). Catalysed by fructose-bisphosphate aldolase, class I: fda (JS278_02586); fructose-bisphosphate aldolase, class II: fbaA (JS278_02499), fba (JS278_02525); fructose-bisphosphate aldolase, class I: griI (JS278_00487).
* D-Glyceraldehyde 3-phosphate <=> Glycerone phosphate (R01015, EC 5.3.1.1). Catalysed by triosephosphate isomerase (TIM): tpiA (JS278_02007), JS278_02497.
* D-Glyceraldehyde 3-phosphate <=> 3-Phospho-D-glyceroyl phosphate. D-Glyceraldehyde 3-phosphate + Orthophosphate + NAD+ <=> 3-Phospho-D-glyceroyl phosphate + NADH + H+ (R01061, EC 1.2.1.12). Catalysed by glyceraldehyde 3-phosphate dehydrogenase (phosphorylating): gap2_1 (JS278_02009), gap2_2 (JS278_02351).
* D-Glyceraldehyde 3-phosphate + D-Fructose 6-phosphate <=> D-Erythrose 4-phosphate + D-Xylulose 5-phosphate. D-Fructose 6-phosphate + D-Glyceraldehyde 3-phosphate <=> D-Erythrose 4-phosphate + D-Xylulose 5-phosphate (R01067, EC 2.2.1.1). Catalysed by transketolase: tkt (JS278_02175), tktA (JS278_02909).
* D-Glyceraldehyde 3-phosphate + Sedoheptulose 7-phosphate <=> D-Xylulose 5-phosphate + D-Ribose 5-phosphate. Sedoheptulose 7-phosphate + D-Glyceraldehyde 3-phosphate <=> D-Ribose 5-phosphate + D-Xylulose 5-phosphate (R01641, EC 2.2.1.1). Catalysed by transketolase: tkt, tktA.
* D-Ribose 5-phosphate <=> 5-Phospho-alpha-D-ribose 1-diphosphate. ATP + D-Ribose 5-phosphate <=> AMP + 5-Phospho-alpha-D-ribose 1-diphosphate (R01049, EC 2.7.6.1). Catalysed by ribose-phosphate pyrophosphokinase: prs (JS278_02328).
* D-Ribose 5-phosphate <=> D-Ribulose 5-phosphate (R01056, EC 5.3.1.6). Catalysed by ribose 5-phosphate isomerase B: rpiB (JS278_01194), derI1 (JS278_02181).
* D-Glyceraldehyde 3-phosphate + Sedoheptulose 7-phosphate <=> D-Erythrose 4-phosphate + D-Fructose 6-phosphate. Sedoheptulose 7-phosphate + D-Glyceraldehyde 3-phosphate <=> D-Erythrose 4-phosphate + D-Fructose 6-phosphate (R08575, EC 2.2.1.2). Catalysed by transaldolase: tal_2 (JS278_02398).
* D-Fructose 6-phosphate <=> D-Fructose 1,6-bisphosphate. Diphosphate + D-Fructose 6-phosphate <=> Orthophosphate + D-Fructose 1,6-bisphosphate (R00764, EC 2.7.1.90). Catalysed by diphosphate-dependent phosphofructokinase: pfp (JS278_01740); ATP-dependent phosphofructokinase / diphosphate-dependent phosphofructokinase: pfkA2.
* L-2-Aminoadipate <=> 2-Oxoadipate. L-2-Aminoadipate + 2-Oxoglutarate <=> 2-Oxoadipate + L-Glutamate (R01939, EC 2.6.1.39). Catalysed by 2-aminoadipate transaminase: lysN_2.
* 2-Oxoadipate <=> Glutaryl-CoA. 2-Oxoadipate + CoA + NAD+ <=> Glutaryl-CoA + CO2 + NADH + H+ (R01933, EC 1.2.1.-). Catalysed by dihydrolipoyl dehydrogenase: lpdC.
* Deacetylcephalosporin C <=> Cephalosporin C. Cephalosporin C + H2O <=> Deacetylcephalosporin C + Acetate (R03062, EC 3.1.1.41). Catalysed by cephalosporin-C deacetylase: axeA (JS278_00650).
* Indole <=> L-Tryptophan. L-Serine + Indole <=> L-Tryptophan + H2O (R00674, EC 4.2.1.20). Catalysed by tryptophan synthase alpha chain: trpA; tryptophan synthase beta chain: trpB.
* L-Arginine <=> L-Citrulline. L-Arginine + H2O <=> L-Citrulline + Ammonia (R00552, EC 3.5.3.6). Catalysed by arginine deiminase: arcA (JS278_01076).
* Propanoyl-CoA <=> (S)-Methylmalonyl-CoA. ATP + Propanoyl-CoA + HCO3- <=> ADP + Orthophosphate + (S)-Methylmalonyl-CoA (R01859, EC 6.4.1.3). Catalysed by acetyl-CoA/propionyl-CoA/long-chain acyl-CoA carboxylase, biotin carboxylase, biotin carboxyl carrier protein: cfiB; propionyl-CoA/long-chain acyl-CoA carboxylase carboxyl transferase subunit: accD5 (JS278_01080).
* Prephenate <=> 3-(4-Hydroxyphenyl)pyruvate. Prephenate + NAD+ <=> 3-(4-Hydroxyphenyl)pyruvate + CO2 + NADH + H+ (R01728, EC 1.3.1.12). Catalysed by prephenate dehydrogenase: tyrA_2 (JS278_01659).
* Isocitrate <=> Oxalosuccinate. Isocitrate + NADP+ <=> Oxalosuccinate + NADPH + H+ (R01899, EC 1.1.1.42). Catalysed by isocitrate dehydrogenase: icd (JS278_01052).
* Oxalosuccinate <=> 2-Oxoglutarate. Oxalosuccinate <=> 2-Oxoglutarate + CO2 (R00268, EC 1.1.1.42). Catalysed by isocitrate dehydrogenase: icd.
* (S)-Malate <=> Fumarate. (S)-Malate <=> Fumarate + H2O (R01082, EC 4.2.1.2). Catalysed by fumarate hydratase, class II: fumC (JS278_00172).
* D-Glucose 1-phosphate <=> alpha-D-Glucose 6-phosphate (R00959, EC 5.4.2.2). Catalysed by phosphoglucomutase: pgm (JS278_01556).
* alpha-D-Glucose 6-phosphate <=> beta-D-Glucose 6-phosphate (R02739, EC 5.1.3.15, 5.3.1.9). Catalysed by glucose-6-phosphate 1-epimerase: yeaD (JS278_02626); glucose-6-phosphate isomerase: pgi (JS278_02660).
* beta-D-Glucose 6-phosphate <=> D-Glucono-1,5-lactone 6-phosphate. beta-D-Glucose 6-phosphate + NADP+ <=> D-Glucono-1,5-lactone 6-phosphate + NADPH + H+ (R02736, EC 1.1.1.363, 1.1.1.49). Catalysed by glucose-6-phosphate 1-dehydrogenase: zwf2 (JS278_01224).
* D-Glucono-1,5-lactone 6-phosphate <=> 6-Phospho-D-gluconate. D-Glucono-1,5-lactone 6-phosphate + H2O <=> 6-Phospho-D-gluconate (R02035, EC 3.1.1.31). Catalysed by 6-phosphogluconolactonase: pgl_1 (JS278_01222).
* 6-Phospho-D-gluconate <=> D-Ribulose 5-phosphate. 6-Phospho-D-gluconate + NADP+ <=> D-Ribulose 5-phosphate + CO2 + NADPH + H+ (R01528, EC 1.1.1.44). Catalysed by 6-phosphogluconate dehydrogenase: gndA (JS278_01187), JS278_02060.
* 6-Phospho-D-gluconate <=> D-Ribulose 5-phosphate. 6-Phospho-D-gluconate + NAD+ <=> D-Ribulose 5-phosphate + CO2 + NADH + H+ (R10221, EC 1.1.1.343). Catalysed by 6-phosphogluconate dehydrogenase: gndA, JS278_02060.
* beta-D-Glucose 6-phosphate <=> D-Glucono-1,5-lactone 6-phosphate. beta-D-Glucose 6-phosphate + NAD+ <=> D-Glucono-1,5-lactone 6-phosphate + NADH + H+ (R10907, EC 1.1.1.363). Catalysed by glucose-6-phosphate 1-dehydrogenase: zwf2.
* alpha-D-Glucose 6-phosphate <=> beta-D-Fructose 6-phosphate (R02740, EC 5.3.1.9). Catalysed by glucose-6-phosphate isomerase: pgi.
* alpha-D-Glucose 6-phosphate <=> D-Fructose 6-phosphate (R13199, EC 5.3.1.9). Catalysed by glucose-6-phosphate isomerase: pgi.
* D-Glucose 1-phosphate <=> D-Glucose 6-phosphate (R08639, EC 5.4.2.2). Catalysed by phosphoglucomutase: pgm.
* D-Glucose 6-phosphate <=> D-Glucose. ATP + D-Glucose <=> ADP + D-Glucose 6-phosphate (R00299, EC 2.7.1.2). Catalysed by glucokinase: glkA (JS278_02079).
* D-Gluconic acid <=> 6-Phospho-D-gluconate. ATP + D-Gluconic acid <=> ADP + 6-Phospho-D-gluconate (R01737, EC 2.7.1.12). Catalysed by gluconokinase: gntK (JS278_02058).
* D-Glucose 6-phosphate <=> D-Fructose 6-phosphate (R00771, EC 5.3.1.9). Catalysed by glucose-6-phosphate isomerase: pgi.
* myo-Inositol <=> 2,4,6/3,5-Pentahydroxycyclohexanone. myo-Inositol + NAD+ <=> 2,4,6/3,5-Pentahydroxycyclohexanone + NADH + H+ (R01183, EC 1.1.1.18). Catalysed by myo-inositol 2-dehydrogenase / D-chiro-inositol 1-dehydrogenase: iolX_2 (JS278_01370), iolG_1 (JS278_02223), idhA_1 (JS278_02387), iolX_5 (JS278_03015), idhA_2 (JS278_03126), iolG_2 (JS278_03134).
* Starch <=> D-Glucose 1-phosphate. Starch + Orthophosphate <=> Amylose + D-Glucose 1-phosphate (R02111, EC 2.4.1.1). Catalysed by glycogen phosphorylase: glgP (JS278_01564); 4-alpha-glucanotransferase: malQ (JS278_01102).
* Starch <=> Maltose + Dextrin. Starch <=> Dextrin + Maltose (R02112, EC 3.2.1.133). Catalysed by cyclomaltodextrinase / maltogenic alpha-amylase / neopullulanase: tvaII (JS278_02207).
* Maltodextrin <=> Maltose. Maltodextrin + H2O <=> Maltose (R11262, EC 3.2.1.133). Catalysed by cyclomaltodextrinase / maltogenic alpha-amylase / neopullulanase: tvaII.
* alpha,alpha-Trehalose <=> D-Glucose. alpha,alpha-Trehalose + Orthophosphate <=> D-Glucose + beta-D-Glucose 1-phosphate (R02727, EC 2.4.1.64). Catalysed by alpha,alpha-trehalose phosphorylase: treP_1 (JS278_00381), treP_2 (JS278_01559).
* L-Homoserine <=> O-Succinyl-L-homoserine. Succinyl-CoA + L-Homoserine <=> CoA + O-Succinyl-L-homoserine (R01777, EC 2.3.1.46). Catalysed by homoserine O-acetyltransferase/O-succinyltransferase: metX (JS278_01715).
* O-Succinyl-L-homoserine <=> Succinate + L-Cystathionine. O-Succinyl-L-homoserine + L-Cysteine <=> L-Cystathionine + Succinate (R03260, EC 2.5.1.48). Catalysed by cystathionine gamma-synthase: metB (JS278_02482).
* Succinate <=> Succinyl-CoA. ATP + Succinate + CoA <=> ADP + Orthophosphate + Succinyl-CoA (R00405, EC 6.2.1.5). Catalysed by succinyl-CoA synthetase alpha subunit: sucD_1 (JS278_01037); succinyl-CoA synthetase beta subunit: sucC (JS278_01036).
* Succinate <=> Fumarate. Quinone + Succinate <=> Hydroquinone + Fumarate (R02164, EC 1.3.5.1). Catalysed by succinate dehydrogenase flavoprotein subunit: frdA_1 (JS278_01349), frdA_2 (JS278_01878); succinate dehydrogenase iron-sulfur subunit: frdB_1 (JS278_01350), frdB_2 (JS278_01877); succinate dehydrogenase cytochrome b subunit: JS278_01348, JS278_01879.
* Succinate <=> Succinyl-CoA. Succinyl-CoA + Acetate <=> Acetyl-CoA + Succinate (R10343, EC 2.8.3.18). Catalysed by succinyl-CoA:acetate CoA-transferase: JS278_02627.
* L-Threonine <=> Glycine. L-Threonine <=> Glycine + Acetaldehyde (R00751, EC 4.1.2.48). Catalysed by threonine aldolase: ltaE (JS278_01698).
* L-Threonine <=> 2-Oxobutanoate. L-Threonine <=> 2-Oxobutanoate + Ammonia (R00996, EC 4.3.1.19). Catalysed by threonine dehydratase: ilvA.
* Penicillin <=> Penicilloic acid. Penicillin + H2O <=> Penicilloic acid (R06363, EC 3.5.2.6). Catalysed by beta-lactamase class A: JS278_00640, JS278_00642.
* Fe-coproporphyrin III <=> Coproporphyrin III. Fe-coproporphyrin III + 2 H+ <=> Coproporphyrin III + Fe2+ (R11329, EC 4.99.1.9). Catalysed by protoporphyrin/coproporphyrin ferrochelatase: hemH.
* Aminofructose 6-phosphate <=> Iminoerythrose 4-phosphate. Aminofructose 6-phosphate + D-Ribose 5-phosphate <=> Iminoerythrose 4-phosphate + Sedoheptulose 7-phosphate (R06590, EC 2.2.1.1). Catalysed by transketolase: tkt, tktA.
* AMP <=> ADP. ATP + AMP <=> 2 ADP (R00127, EC 2.7.4.3). Catalysed by adenylate kinase: adk (JS278_00966).
* IMP <=> 1-(5'-Phosphoribosyl)-5-formamido-4-imidazolecarboxamide. IMP + H2O <=> 1-(5'-Phosphoribosyl)-5-formamido-4-imidazolecarboxamide (R01127, EC 3.5.4.10). Catalysed by phosphoribosylaminoimidazolecarboxamide formyltransferase / IMP cyclohydrolase: purH (JS278_01045).
* IMP <=> Xanthosine 5'-phosphate. IMP + NAD+ + H2O <=> Xanthosine 5'-phosphate + NADH + H+ (R01130, EC 1.1.1.205). Catalysed by IMP dehydrogenase: guaB (JS278_01018), JS278_01019.
* Xanthosine 5'-phosphate <=> Xanthine. Xanthosine 5'-phosphate + Diphosphate <=> Xanthine + 5-Phospho-alpha-D-ribose 1-diphosphate (R02142, EC 2.4.2.8). Catalysed by hypoxanthine phosphoribosyltransferase: hpt (JS278_00655).
* Xanthosine 5'-phosphate <=> Xanthosine. Xanthosine 5'-phosphate + H2O <=> Xanthosine + Orthophosphate (R02719, EC 3.1.3.5). Catalysed by 5'-nucleotidase: yhcR (JS278_00323), JS278_03107; 5'-nucleotidase: nagD (JS278_00862).
* Xanthosine <=> Xanthine. Xanthosine + Orthophosphate <=> Xanthine + alpha-D-Ribose 1-phosphate (R02297, EC 2.4.2.1). Catalysed by purine-nucleoside phosphorylase: punA (JS278_01068).
* L-Asparagine <=> L-Aspartate. L-Asparagine + H2O <=> L-Aspartate + Ammonia (R00485, EC 3.5.1.1). Catalysed by L-asparaginase: ansA (JS278_00769).
* Sulfate <=> Adenylyl sulfate. ATP + Sulfate <=> Diphosphate + Adenylyl sulfate (R00529, EC 2.7.7.4). Catalysed by sulfate adenylyltransferase subunit 1: cysNC (JS278_00124); sulfate adenylyltransferase subunit 2: cysD (JS278_00123).
* L-Asparagine <=> L-Aspartate. ATP + L-Aspartate + L-Glutamine + H2O <=> AMP + Diphosphate + L-Asparagine + L-Glutamate (R00578, EC 6.3.5.4). Catalysed by asparagine synthase (glutamine-hydrolysing): asnB_1 (JS278_01527), asnB_2 (JS278_01533).
* (S)-Lactate <=> Pyruvate. (S)-Lactate + NAD+ <=> Pyruvate + NADH + H+ (R00703, EC 1.1.1.27). Catalysed by L-lactate dehydrogenase: ldh2 (JS278_00037).
* Ethanol <=> Acetaldehyde. Ethanol + NADP+ <=> Acetaldehyde + NADPH + H+ (R00746, EC 1.1.1.2). Catalysed by alcohol dehydrogenase (NADP+): adhc1 (JS278_01756).
* 5-Phosphoribosylamine <=> 5-Phospho-alpha-D-ribose 1-diphosphate. 5-Phosphoribosylamine + Diphosphate + L-Glutamate <=> L-Glutamine + 5-Phospho-alpha-D-ribose 1-diphosphate + H2O (R01072, EC 2.4.2.14). Catalysed by amidophosphoribosyltransferase: purF (JS278_00779).
* L-Leucine <=> 4-Methyl-2-oxopentanoate. L-Leucine + 2-Oxoglutarate <=> 4-Methyl-2-oxopentanoate + L-Glutamate (R01090, EC 2.6.1.42). Catalysed by branched-chain amino acid aminotransferase: ilvE.
* alpha-D-Glucose <=> beta-D-Glucose (R01602, EC 5.1.3.3). Catalysed by aldose 1-epimerase: galM (JS278_01806).
* beta-D-Glucose <=> beta-D-Glucose 6-phosphate. ATP + beta-D-Glucose <=> ADP + beta-D-Glucose 6-phosphate (R01600, EC 2.7.1.2). Catalysed by glucokinase: glkA.
* beta-D-Glucose <=> beta-D-Glucose 6-phosphate. Polyphosphate + beta-D-Glucose <=> Polyphosphate + beta-D-Glucose 6-phosphate (R02187, EC 2.7.1.63). Catalysed by polyphosphate glucokinase: ppgK (JS278_02653).
* Apo-[acyl-carrier protein] <=> Acyl-carrier protein. CoA + Apo-[acyl-carrier protein] <=> Adenosine 3',5'-bisphosphate + Acyl-carrier protein (R01625, EC 2.7.8.7). Catalysed by holo-[acyl-carrier protein] synthase: acpS (JS278_01000).
* alpha-D-Glucose <=> alpha-D-Glucose 6-phosphate. ATP + alpha-D-Glucose <=> ADP + alpha-D-Glucose 6-phosphate (R01786, EC 2.7.1.2). Catalysed by glucokinase: glkA.
* alpha-D-Glucose <=> alpha-D-Glucose 6-phosphate. Polyphosphate + alpha-D-Glucose <=> Polyphosphate + alpha-D-Glucose 6-phosphate (R02189, EC 2.7.1.63). Catalysed by polyphosphate glucokinase: ppgK.
* N-Acetylornithine <=> N-Acetyl-L-glutamate 5-semialdehyde. N-Acetylornithine + 2-Oxoglutarate <=> N-Acetyl-L-glutamate 5-semialdehyde + L-Glutamate (R02283, EC 2.6.1.11). Catalysed by acetylornithine/N-succinyldiaminopimelate aminotransferase: argD (JS278_01446).
* Bilirubin beta-diglucuronide <=> D-Urobilinogen. Bilirubin beta-diglucuronide + 2 H2O + 3 Reduced acceptor <=> D-Urobilinogen + 2 D-Glucuronate + 3 Acceptor (R04979, EC 3.2.1.31). Catalysed by beta-glucuronidase: uidA (JS278_02944).
* Prunasin <=> Mandelonitrile. Prunasin + H2O <=> Mandelonitrile + D-Glucose (R02558, EC 3.2.1.21). Catalysed by beta-glucosidase: JS278_00339, bglB; beta-glucosidase: bglA.
* Prunasin <=> Amygdalin. Prunasin + D-Glucose <=> Amygdalin + H2O (R02985, EC 3.2.1.21). Catalysed by beta-glucosidase: JS278_00339, bglB; beta-glucosidase: bglA.
* Links (S)-2-Methylbutanoyl-CoA and CoA. (S)-2-Methylbutanoyl-CoA + Enzyme N6-(dihydrolipoyl)lysine <=> CoA + [Dihydrolipoyllysine-residue (2-methylpropanoyl)transferase] S-(2-methylbutanoyl)dihydrolipoyllysine (R03174, EC 2.3.1.168). Catalysed by 2-oxoisovalerate dehydrogenase E2 component (dihydrolipoyl transacylase): bkdC (JS278_00389).
* (S,S)-Butane-2,3-diol <=> (S)-Acetoin. (S,S)-Butane-2,3-diol + NAD+ <=> (S)-Acetoin + NADH + H+ (R03707, EC 1.1.1.76). Catalysed by meso-butanediol dehydrogenase / (S,S)-butanediol dehydrogenase / diacetyl reductase: JS278_00853.
* 5-Phosphoribosylamine <=> 5'-Phosphoribosylglycinamide. ATP + 5-Phosphoribosylamine + Glycine <=> ADP + Orthophosphate + 5'-Phosphoribosylglycinamide (R04144, EC 6.3.4.13). Catalysed by phosphoribosylamine---glycine ligase: purD (JS278_00763).
* 5'-Phosphoribosylglycinamide <=> 5'-Phosphoribosyl-N-formylglycinamide. 10-Formyltetrahydrofolate + 5'-Phosphoribosylglycinamide <=> Tetrahydrofolate + 5'-Phosphoribosyl-N-formylglycinamide (R04325, EC 2.1.2.2). Catalysed by phosphoribosylglycinamide formyltransferase 1: purN (JS278_01044).
* 5'-Phosphoribosyl-N-formylglycinamide <=> 2-(Formamido)-N1-(5'-phosphoribosyl)acetamidine. ATP + 5'-Phosphoribosyl-N-formylglycinamide + L-Glutamine + H2O <=> ADP + Orthophosphate + 2-(Formamido)-N1-(5'-phosphoribosyl)acetamidine + L-Glutamate (R04463, EC 6.3.5.3). Catalysed by phosphoribosylformylglycinamidine synthase subunit PurS: purC (JS278_00765); phosphoribosylformylglycinamidine synthase subunit PurQ / glutaminase: purQ; phosphoribosylformylglycinamidine synthase subunit PurL: purL (JS278_00772).
* 2-(Formamido)-N1-(5'-phosphoribosyl)acetamidine <=> Aminoimidazole ribotide. ATP + 2-(Formamido)-N1-(5'-phosphoribosyl)acetamidine <=> ADP + Orthophosphate + Aminoimidazole ribotide (R04208, EC 6.3.3.1). Catalysed by phosphoribosylformylglycinamidine cyclo-ligase: purM (JS278_00780).
* Aminoimidazole ribotide <=> 5-Carboxyamino-1-(5-phospho-D-ribosyl)imidazole. ATP + Aminoimidazole ribotide + HCO3- <=> ADP + Orthophosphate + 5-Carboxyamino-1-(5-phospho-D-ribosyl)imidazole (R07404, EC 6.3.4.18). Catalysed by 5-(carboxyamino)imidazole ribonucleotide synthase: purK (JS278_01084).
* 5-Carboxyamino-1-(5-phospho-D-ribosyl)imidazole <=> 1-(5-Phospho-D-ribosyl)-5-amino-4-imidazolecarboxylate (R07405, EC 5.4.99.18). Catalysed by 5-(carboxyamino)imidazole ribonucleotide mutase: purE (JS278_01085).
* 1-(5-Phospho-D-ribosyl)-5-amino-4-imidazolecarboxylate <=> 1-(5'-Phosphoribosyl)-5-amino-4-(N-succinocarboxamide)-imidazole. ATP + 1-(5-Phospho-D-ribosyl)-5-amino-4-imidazolecarboxylate + L-Aspartate <=> ADP + Orthophosphate + 1-(5'-Phosphoribosyl)-5-amino-4-(N-succinocarboxamide)-imidazole (R04591, EC 6.3.2.6). Catalysed by phosphoribosylaminoimidazole-succinocarboxamide synthase: purC.
* 1-(5'-Phosphoribosyl)-5-amino-4-(N-succinocarboxamide)-imidazole <=> 1-(5'-Phosphoribosyl)-5-amino-4-imidazolecarboxamide. 1-(5'-Phosphoribosyl)-5-amino-4-(N-succinocarboxamide)-imidazole <=> Fumarate + 1-(5'-Phosphoribosyl)-5-amino-4-imidazolecarboxamide (R04559, EC 4.3.2.2). Catalysed by adenylosuccinate lyase: purB (JS278_00764).
* 1-(5'-Phosphoribosyl)-5-amino-4-imidazolecarboxamide <=> 1-(5'-Phosphoribosyl)-5-formamido-4-imidazolecarboxamide. 10-Formyltetrahydrofolate + 1-(5'-Phosphoribosyl)-5-amino-4-imidazolecarboxamide <=> Tetrahydrofolate + 1-(5'-Phosphoribosyl)-5-formamido-4-imidazolecarboxamide (R04560, EC 2.1.2.3). Catalysed by phosphoribosylaminoimidazolecarboxamide formyltransferase / IMP cyclohydrolase: purH.
* 2-Octaprenyl-6-methoxy-1,4-benzoquinone <=> 2-Octaprenyl-3-methyl-6-methoxy-1,4-benzoquinone. 2-Octaprenyl-6-methoxy-1,4-benzoquinone + S-Adenosyl-L-methionine <=> 2-Octaprenyl-3-methyl-6-methoxy-1,4-benzoquinone + S-Adenosyl-L-homocysteine (R04990). Catalysed by demethylmenaquinone methyltransferase / 2-methoxy-6-polyprenyl-1,4-benzoquinol methylase: menG_1.
* meso-2,3-Butanediol <=> (R)-Acetoin. meso-2,3-Butanediol + NAD+ <=> (R)-Acetoin + NADH + H+ (R10505, EC 1.1.1.-). Catalysed by meso-butanediol dehydrogenase / (S,S)-butanediol dehydrogenase / diacetyl reductase: JS278_00853.
* Very-long-chain acyl-CoA <=> Very-long-chain alpha-carboxyacyl-CoA. ATP + Very-long-chain acyl-CoA + HCO3- <=> ADP + Orthophosphate + Very-long-chain alpha-carboxyacyl-CoA (R13256, EC 6.4.1.-). Catalysed by acetyl-CoA/propionyl-CoA/long-chain acyl-CoA carboxylase, biotin carboxylase, biotin carboxyl carrier protein: cfiB; propionyl-CoA/long-chain acyl-CoA carboxylase carboxyl transferase subunit: accD5.
* Links Very-long-chain acyl-[acyl-carrier protein] and Very-long-chain trans-2-enoyl-[acyl-carrier protein]. Very-long-chain acyl-[acyl-carrier protein] + NAD+ <=> Very-long-chain trans-2-enoyl-[acyl-carrier protein] + NADH + H+ (R13265, EC 1.3.1.118). Catalysed by meromycolic acid enoyl-[acyl-carrier protein] reductase: inhA.
* Links Sinigrin and Sinigrin-6-phosphate. Sinigrin + Protein N(pi)-phospho-L-histidine <=> Sinigrin-6-phosphate + Protein histidine (R13791, EC 2.7.1.-). Catalysed by beta-glucoside PTS system EIICBA component: bglF (JS278_01560).
* UDP-glucose <=> D-Glucose 1-phosphate. UTP + D-Glucose 1-phosphate <=> Diphosphate + UDP-glucose (R00289, EC 2.7.7.9). Catalysed by UTP--glucose-1-phosphate uridylyltransferase: JS278_02385.
* D-Fructose <=> D-Fructose 6-phosphate. ATP + D-Fructose <=> ADP + D-Fructose 6-phosphate (R00760, EC 2.7.1.4). Catalysed by fructokinase: scrK (JS278_00213).
* Sucrose <=> D-Fructose. Sucrose + H2O <=> D-Fructose + D-Glucose (R00801, EC 3.2.1.20, 3.2.1.26). Catalysed by alpha-glucosidase: malL_1 (JS278_00324); beta-fructofuranosidase: sacA (JS278_00214), bfrA (JS278_00353).
* UDP-glucose <=> alpha,alpha'-Trehalose 6-phosphate. UDP-glucose + alpha-D-Glucose 6-phosphate <=> UDP + alpha,alpha'-Trehalose 6-phosphate (R02737, EC 2.4.1.15). Catalysed by trehalose 6-phosphate synthase: otsA (JS278_01865).
* alpha,alpha'-Trehalose 6-phosphate <=> alpha,alpha-Trehalose. alpha,alpha'-Trehalose 6-phosphate + H2O <=> alpha,alpha-Trehalose + Orthophosphate (R02778, EC 3.1.3.12). Catalysed by trehalose 6-phosphate phosphatase: otsB (JS278_01864).
* (S)-3-Methyl-2-oxopentanoic acid + Enzyme N6-(lipoyl)lysine <=> [Dihydrolipoyllysine-residue (2-methylpropanoyl)transferase] S-(2-methylbutanoyl)dihydrolipoyllysine + CO2 (R04225, EC 1.2.4.4). Catalysed by 2-oxoisovalerate dehydrogenase E1 component subunit alpha: bkdA (JS278_00387); 2-oxoisovalerate dehydrogenase E1 component subunit beta: bkdB (JS278_00388).
* Enzyme N6-(dihydrolipoyl)lysine + NAD+ <=> Enzyme N6-(lipoyl)lysine + NADH + H+ (R07618, EC 1.8.1.4). Catalysed by dihydrolipoyl dehydrogenase: lpdC.
* Long-chain acyl-[acyl-carrier protein] + NAD+ <=> Long-chain trans-2-enoyl-[acyl-carrier protein] + NADH + H+ (R13261, EC 1.3.1.118). Catalysed by meromycolic acid enoyl-[acyl-carrier protein] reductase: inhA.

Other genes on the map:
* ppdK (JS278_02621): Pyruvate, phosphate dikinase [K01006; EC 2.7.9.1]

Modules complete in this genome:
* Valine/isoleucine biosynthesis, pyruvate => valine / 2-oxobutanoate => isoleucine (M00019)
* Cysteine biosynthesis, serine => cysteine (M00021)
* C10-C20 isoprenoid biosynthesis, bacteria (M00364)
* C10-C20 isoprenoid biosynthesis, archaea (M00365)
* Histidine biosynthesis, PRPP => histidine (M00026)
* Threonine biosynthesis, aspartate => homoserine => threonine (M00018)
* C5 isoprenoid biosynthesis, non-mevalonate pathway (M00096)
* Leucine biosynthesis, 2-oxoisovalerate => 2-oxoisocaproate (M00432)
* dTDP-L-Rha biosynthesis, Glc-1P => dTDP-L-Rha (M00793)

Related pathways:
* Glycolysis / Gluconeogenesis; Citrate cycle (TCA cycle); Pentose phosphate pathway; Ascorbate and aldarate metabolism; Ubiquinone and other terpenoid-quinone biosynthesis; Arginine biosynthesis; Purine metabolism; Alanine, aspartate and glutamate metabolism; Glycine, serine and threonine metabolism; Monobactam biosynthesis; Cysteine and methionine metabolism; Valine, leucine and isoleucine degradation; Valine, leucine and isoleucine biosynthesis; Lysine biosynthesis; Penicillin and cephalosporin biosynthesis; Carbapenem biosynthesis; Histidine metabolism; Tryptophan metabolism; Phenylalanine, tyrosine and tryptophan biosynthesis; Novobiocin biosynthesis; Cyanoamino acid metabolism; Starch and sucrose metabolism; Streptomycin biosynthesis; Polyketide sugar unit biosynthesis; Acarbose and validamycin biosynthesis; Glycerophospholipid metabolism; Glyoxylate and dicarboxylate metabolism; Butanoate metabolism; Riboflavin metabolism; Pantothenate and CoA biosynthesis; Porphyrin metabolism; Terpenoid backbone biosynthesis; Biosynthesis of various plant secondary metabolites
